AOryzifermentans (Anna-cell/mimeco): adenosine deoxyribonucleotides de novo biosynthesis II
Organism: an organism or community that the file does not name
17 reactions and 2 genes.

reaction | equation | compartment | EC | gene rule | PMID
rxn00107_c0: ATP:2'-deoxy-5-hydroxymethylcytidine-5'-diphosphate phosphotransferase | ATP + 2'-Deoxy-5-hydroxymethylcytidine-5'-diphosphate <-> ADP + 2'-Deoxy-5-hydroxymethylcytidine-5'-triphosphate | cytosol | 2.7.4.6 | WP_026019373.1 | -
rxn00117_c0: ATP:UDP phosphotransferase | ATP + UDP <-> ADP + UTP | cytosol | 2.7.4.6 | WP_026019373.1 | -
rxn00237_c0: ATP:GDP phosphotransferase | ATP + GDP <-> ADP + GTP | cytosol | 2.7.4.6 | WP_026019373.1 | -
rxn00238_c0: ATP:nucleoside-diphosphate phosphotransferase | ATP + NDP <-> ADP + NTP | cytosol | 2.7.4.6 | WP_026019373.1 | -
rxn00409_c0: ATP:CDP phosphotransferase | ATP + CDP <-> ADP + CTP | cytosol | 2.7.4.6 | WP_026019373.1 | -
rxn00515_c0: ATP:IDP phosphotransferase | ATP + IDP <-> ADP + ITP | cytosol | 2.7.4.6 | WP_026019373.1 | -
rxn01512_c0: ATP:dTDP phosphotransferase | ATP + dTDP <-> ADP + TTP | cytosol | 2.7.4.6 | WP_026019373.1 | -
rxn02517_c0: ATP:dIDP phosphotransferase | ATP + dIDP <-> ADP + dITP | cytosol | 2.7.4.6 | WP_026019373.1 | -
rxn00839_c0: ATP:dADP phosphotransferase | ATP + dADP <-> ADP + dATP | cytosol | 2.7.4.6 | WP_026019373.1 | -
rxn01353_c0: ATP:dGDP phosphotransferase | ATP + dGDP <-> ADP + dGTP | cytosol | 2.7.4.6 | WP_026019373.1 | -
rxn01673_c0: ATP:dCDP phosphotransferase | ATP + dCDP <-> ADP + dCTP | cytosol | 2.7.4.6 | WP_026019373.1 | -
rxn01678_c0: ATP:dUDP phosphotransferase | ATP + dUDP <-> ADP + dUTP | cytosol | 2.7.4.6 | WP_026019373.1 | -
rxn05231_c0: 2'-Deoxyadenosine 5'-diphosphate:oxidized-thioredoxin 2'-oxidoreductase | ADP + trdrd -> H2O + dADP + trdox | cytosol | 1.17.4.1 | WP_035351500.1 | -
rxn06641_c0: 2'-Deoxyribonucleoside diphosphate:oxidized-thioredoxin 2'-oxidoreductase | H2O + trdox + 2'-Deoxyribonucleoside diphosphate <-> trdrd + Ribonucleoside diphosphate | cytosol | 1.17.4.1 | WP_035351500.1 | -
rxn05233_c0: 2'-Deoxyguanosine 5'-diphosphate:oxidized-thioredoxin 2'-oxidoreductase | GDP + trdrd -> H2O + dGDP + trdox | cytosol | 1.17.4.1 | WP_035351500.1 | -
rxn06075_c0: 2'-Deoxyuridine 5'-diphosphate:oxidized-thioredoxin 2'-oxidoreductase | UDP + trdrd -> H2O + dUDP + trdox | cytosol | 1.17.4.1 | WP_035351500.1 | -
rxn06076_c0: 2'-Deoxycytidine diphosphate:oxidized-thioredoxin 2'-oxidoreductase | CDP + trdrd -> H2O + dCDP + trdox | cytosol | 1.17.4.1 | WP_035351500.1 | -

Genes: WP_026019373.1, WP_035351500.1